Pentose phosphate pathway in an organism or community that the file does not name
Subsystem of AAA028G02 (celawson87/reverseEcology), a genome-scale metabolic model of an organism or community that the file does not name. It holds 6 reactions and 5 genes.
The model file names no subsystems; reactions are grouped by the subsystem or pathway that their identifiers have in BiGG, VMH, KEGG or MetaCyc, so a group may be only a fragment of its pathway.

1. ATP:D-ribose 5-phosphotransferase, EC 2.7.1.15
   ATP + D-Ribose <=> ADP + ribose-5-phosphate  (cytosol)
   Genes: AAA028G02_CDS_1652

2. ATP:D-ribose-5-phosphate pyrophosphotransferase, EC 2.7.6.1
   ATP + ribose-5-phosphate <=> AMP + PRPP  (cytosol)
   Genes: AAA028G02_CDS_1802

3. D-Ribose-5-phosphate ketol-isomerase, EC 5.3.1.6
   ribose-5-phosphate <=> D-Ribulose5-phosphate  (cytosol)
   Genes: AAA028G02_CDS_2639

4. D-Ribulose-5-phosphate 3-epimerase, EC 5.1.3.1
   D-Ribulose5-phosphate <=> D-Xylulose5-phosphate  (cytosol)
   Genes: AAA028G02_CDS_2284

5. Deoxyribokinase, EC 2.7.1.15
   ADP + deoxyribose-5-phosphate <=> ATP + Thyminose  (cytosol)
   Genes: AAA028G02_CDS_1652

6. 2-Deoxy-D-ribose-5-phosphate acetaldehyde-lyase, EC 4.1.2.4
   deoxyribose-5-phosphate <=> Acetaldehyde + Glyceraldehyde3-phosphate  (cytosol)
   Genes: AAA028G02_CDS_2495